NfH1_transposed_filled_constrained (YahyaFarooqi/AntiGEM): Exchange and demand reactions
Organism: Bacillus subtilis subsp. subtilis str. 168
16 reactions.

Boundary reactions, extracellular space, leaves the system: Acetate; Formate; CO2; H2O; H+.

Boundary reactions, extracellular space, enters the system: Iron (Fe3+); D-Glucose; L-Glutamate; Calcium; Sulfate; L-Tryptophan; Potassium; Magnesium; O2; Phosphate.

Boundary reactions, extracellular space, closed by default: Citrate.